28133.89 (emmamglass/ProbioticsAndWomensHealth): Methane metabolism
Organism: Prevotella nigrescens
6 reactions and 6 genes.
The model file names no subsystems; reactions are grouped by the subsystem or pathway that their identifiers have in BiGG, VMH, KEGG or MetaCyc, so a group may be only a fragment of its pathway.
The model names genes by KEGG entries, such as sult:FA592_03285. These are probably homologs, not this organism's own genes.

1. carbon-monoxide,water:ferredoxin oxidoreductase (rxn33380_c), EC 1.2.7.4
   CO2 + 3 H+ + Reducedferredoxin ⇌ CO + H2O + Oxidizedferredoxin  (cytosol)
   Genes: sult:FA592_03285

2. 5,10-methylenetetrahydromethanopterin:glycine hydroxymethyltransferase (rxn15964_c), EC 2.1.2.-, 2.1.2.1
   H4MPT + L-Serine ⇌ 5,10-Methylenetetrahydromethanopterin + H2O + Glycine  (cytosol)
   Genes: pit:PIN17_0073

3. Fructose-Bisphosphate Aldolase, Putative (rxn31335_c), EC 4.1.2.13
   Glyceraldehyde3-phosphate + Glycerone-phosphate ⇌ D-fructose-1,6-bisphosphate  (cytosol)
   Genes: pit:PIN17_A1057

4. Fructose-1,6-Bisphosphatase, Putative / D-Fructose-1,6-Bisphosphate 1-Phosphohydrolase, Putative / Fbpase, Putative (rxn31218_c), EC 3.1.3.11
   D-fructose-1,6-bisphosphate + H2O ⇌ D-fructose-6-phosphate + Phosphate  (cytosol)
   Genes: pit:PIN17_A1494

5. Phosphofructokinase (rxn34257_c), EC 2.7.1.11
   ATP + D-fructose-6-phosphate ⇌ ADP + H+ + D-fructose-1,6-bisphosphate  (cytosol)
   Genes: pit:PIN17_A1726

6. rxn07849 (rxn07849_c), EC 1.2.99.5
   Formylmethanofuran + H2O ⇌ Methanofuran + Formate  (cytosol)
   Genes: afg:AFULGI_00004370

Genes: sult:FA592_03285, pit:PIN17_A1494, pit:PIN17_0073, pit:PIN17_A1057, afg:AFULGI_00004370, pit:PIN17_A1726